Cardiolipin Biosynthesis CL(8:0/13:0/i-19:0/i-21:0) (SMP0671291)

Organism: Rattus norvegicus
Category: Metabolite Pathway / Metabolic
Propagated by homology from SMP0228803

Description
Cardiolipin (CL) is an important component of the inner mitochondrial membrane where it constitutes about 20% of the total lipid composition. It is essential for the optimal function of numerous enzymes that are involved in mitochondrial energy metabolism (Wikipedia). Cardiolipin biosynthesis occurs mainly in the mitochondria, but there also exists an alternative synthesis route for CDP-diacylglycerol that takes place in the endoplasmic reticulum. This second route may supplement this pathway. All membrane-localized enzymes are coloured dark green in the image. First, dihydroxyacetone phosphate (or glycerone phosphate) from glycolysis is used by the cytosolic enzyme glycerol-3-phosphate dehydrogenase [NAD(+)] to synthesize sn-glycerol 3-phosphate. Second, the mitochondrial outer membrane enzyme glycerol-3-phosphate acyltransferase esterifies an acyl-group to the sn-1 position of sn-glycerol 3-phosphate to form 1-acyl-sn-glycerol 3-phosphate (lysophosphatidic acid or LPA). Third, the enzyme 1-acyl-sn-glycerol-3-phosphate acyltransferase converts LPA into phosphatidic acid (PA or 1,2-diacyl-sn-glycerol 3-phosphate) by esterifying an acyl-group to the sn-2 position of the glycerol backbone. PA is then transferred to the inner mitochondrial membrane to continue cardiolipin synthesis. Fourth, magnesium-dependent phosphatidate cytidylyltransferase catalyzes the conversion of PA into CDP-diacylglycerol. Fifth, CDP-diacylglycerol--glycerol-3-phosphate 3-phosphatidyltransferase synthesizes phosphatidylglycerophosphate (PGP). Sixth, phosphatidylglycerophosphatase and protein-tyrosine phosphatase dephosphorylates PGP to form phosphatidylglycerol (PG). Last, cardiolipin synthase catalyzes the synthesis of cardiolipin by transferring a phosphatidyl group from a second CDP-diacylglycerol to PG. It requires a divalent metal cation cofactor.

References
PMID 15057822, PMID 22673903, PMID 15489334, PMID 15632090